Phosphatidylinositol phosphate metabolism in Homo sapiens
Subsystem of blankName (saracardoso/Metabolic_Models), a genome-scale metabolic model of Homo sapiens. It holds 8 reactions and 9 genes.

reaction | equation | compartment | EC | gene rule | PMID
MAR02782: Phosphatidylinositol-3,4-Bisphosphate 4-Phosphatase | H2O + phosphatidylinositol-4,5-bisphosphate ⇌ 1-phosphatidyl-1D-myo-inositol-5-phosphate + Pi | nucleus | 3.1.3.66 | - | 11756679, 7556092, 7567999, 9295334, 9356448
MAR02784: Phosphatidylinositol-3,4,5-Trisphosphate 3-Phosphatase | 1-phosphatidyl-1D-myo-inositol-5-phosphate + H2O → PI pool + Pi | nucleus | 3.1.3.67 | - | 7556092, 9367831 Closed in the default model.
MAR03779: Phospholipase D | H2O + PI pool → H+ + inositol + phosphatidate-LD-PI pool | cytosol | 3.1.4.4 | PLD2 | 3135804 Closed in the default model.
MAR03786: Phospholipase D | H2O + PI pool → H+ + inositol + phosphatidate-LD-PI pool | endoplasmic reticulum | 3.1.4.4 | PLD1 | 3135804 Closed in the default model.
MAR02781: Phosphatidylinositol-3,4-Bisphosphate 4-Phosphatase | H2O + phosphatidylinositol-4,5-bisphosphate ⇌ Pi + 1-phosphatidyl-1D-myo-inositol-5-phosphate | mitochondria | 3.1.3.66 | OXSM | 11756679, 7556092, 7567999, 9295334, 9356448
MAR03303: 1-Phosphatidylinositol 4-Kinase | ATP + 1-phosphatidyl-1D-myo-inositol-5-phosphate → ADP + H+ + phosphatidylinositol-4,5-bisphosphate | mitochondria | 2.7.1.67 | PI4KB or PI4KA | 10358929, 11493657, 7961848, 9211928
MAR03004: 1-Phosphatidylinositol-4-Phosphate 5-Kinase | ATP + phosphatidylinositol-3,5-bisphosphate → ADP + H+ + phosphatidylinositol-3,4,5-trisphosphate | endoplasmic reticulum | 2.7.1.68 | PIP4K2A or PIP4K2C or PIP4K2B | 10231032, 10358929, 11493657, 9211928 Closed in the default model.
MAR03776: Phosphatidylinositol-3,4,5-Trisphosphate 3-Phosphatase | H2O + phosphatidylinositol-3,4,5-trisphosphate → phosphatidylinositol-3,5-bisphosphate + Pi | endoplasmic reticulum | 3.1.3.67 | TPTE2 | 7556092 Closed in the default model.